A KEGG organism pathway
Organism: Rahnella bonaserana (Prokaryotes > Bacteria > Enterobacteria > Rahnella)
Genes are placed on KEGG's reference pathway by orthology. The organism may not use every step.

[Reaction sequence 1]
(1) ADP => dADP. dADP + Thioredoxin disulfide + H2O <=> Thioredoxin + ADP (R02017, EC 1.17.4.1). Catalysed by ribonucleoside-diphosphate reductase alpha chain: nrdE (QNM34_03845), nrdA (QNM34_06590); ribonucleoside-diphosphate reductase beta chain: nrdF (QNM34_03840), nrdB (QNM34_06585).
(2) dADP <=> dATP. ATP + dADP <=> ADP + dATP (R01137, EC 2.7.4.6). Catalysed by nucleoside-diphosphate kinase: ndk (QNM34_05305).
(3) New starting compound: GDP => dGDP. dGDP + Thioredoxin disulfide + H2O <=> GDP + Thioredoxin (R02019, EC 1.17.4.1). Catalysed by ribonucleoside-diphosphate reductase alpha chain: nrdE, nrdA; ribonucleoside-diphosphate reductase beta chain: nrdF, nrdB.
(4) dGDP <=> dGTP. ATP + dGDP <=> ADP + dGTP (R01857, EC 2.7.4.6). Catalysed by nucleoside-diphosphate kinase: ndk.
(5) New starting compound: CDP => dCDP. dCDP + Thioredoxin disulfide + H2O <=> Thioredoxin + CDP (R02024, EC 1.17.4.1). Catalysed by ribonucleoside-diphosphate reductase alpha chain: nrdE, nrdA; ribonucleoside-diphosphate reductase beta chain: nrdF, nrdB.
(6) dCDP <=> dCTP. ATP + dCDP <=> ADP + dCTP (R02326, EC 2.7.4.6). Catalysed by nucleoside-diphosphate kinase: ndk.
(7) New starting compound: UDP <=> dUDP. dUDP + Thioredoxin disulfide + H2O <=> Thioredoxin + UDP (R02018, EC 1.17.4.1). Catalysed by ribonucleoside-diphosphate reductase alpha chain: nrdE, nrdA; ribonucleoside-diphosphate reductase beta chain: nrdF, nrdB.
(8) dUDP <=> dUTP. ATP + dUDP <=> ADP + dUTP (R02331, EC 2.7.4.6). Catalysed by nucleoside-diphosphate kinase: ndk.

[Reaction sequence 2]
(1) UDP <=> dUDP. Reaction R02018 (nrdE, nrdA, nrdF, nrdB), as in step 7 of reaction sequence 1.
(2) dUDP <=> dUTP. Reaction R02331 (ndk), as in step 8 of reaction sequence 1.
(3) dUTP => dUMP. dUTP + H2O <=> dUMP + Diphosphate (R02100, EC 3.6.1.23). Catalysed by dUTP diphosphatase: dut (QNM34_22165).
(4) dUMP => dTMP. dUMP + 5,10-Methylenetetrahydrofolate <=> Dihydrofolate + dTMP (R02101, EC 2.1.1.45). Catalysed by thymidylate synthase: thyA (QNM34_04255).
(5) dTMP => dTDP. ATP + dTMP <=> ADP + dTDP (R02094, EC 2.7.4.9). Catalysed by dTMP kinase: tmk (QNM34_15140).
(6) dTDP <=> dTTP. ATP + dTDP <=> ADP + dTTP (R02093, EC 2.7.4.6). Catalysed by nucleoside-diphosphate kinase: ndk.

[Reaction sequence 3]
(1) IMP => Xanthosine 5'-phosphate. IMP + NAD+ + H2O <=> Xanthosine 5'-phosphate + NADH + H+ (R01130, EC 1.1.1.205). Catalysed by IMP dehydrogenase: guaB (QNM34_05390).
(2) Xanthosine 5'-phosphate => GMP. ATP + Xanthosine 5'-phosphate + Ammonia <=> AMP + Diphosphate + GMP (R01230, EC 6.3.5.2). Catalysed by GMP synthase (glutamine-hydrolysing): QNM34_02540, guaA (QNM34_05395). Alternatively: ATP + Xanthosine 5'-phosphate + L-Glutamine + H2O <=> AMP + Diphosphate + GMP + L-Glutamate (R01231, EC 6.3.5.2). Catalysed by GMP synthase (glutamine-hydrolysing): QNM34_02540, guaA.
(3) GMP <=> GDP. ATP + GMP <=> ADP + GDP (R00332, EC 2.7.4.8). Catalysed by guanylate kinase: gmk (QNM34_22220).
(4) GDP <=> GTP. ATP + GDP <=> ADP + GTP (R00330, EC 2.7.4.6). Catalysed by nucleoside-diphosphate kinase: ndk.

[Reaction sequence 4]
(1) UMP <=> UDP. ATP + UMP <=> ADP + UDP (R00158, EC 2.7.4.22). Catalysed by uridylate kinase: pyrH (QNM34_04420).
(2) UDP <=> UTP. ATP + UDP <=> ADP + UTP (R00156, EC 2.7.4.6). Catalysed by nucleoside-diphosphate kinase: ndk.
(3) UTP => CTP. ATP + UTP + Ammonia <=> ADP + Orthophosphate + CTP (R00571, EC 6.3.4.2). Catalysed by CTP synthase: pyrG (QNM34_02975). Alternatively: ATP + UTP + L-Glutamine + H2O <=> ADP + Orthophosphate + CTP + L-Glutamate (R00573, EC 6.3.4.2). Catalysed by CTP synthase: pyrG.
(4) CTP <=> CDP. ATP + CDP <=> ADP + CTP (R00570, EC 2.7.4.6). Catalysed by nucleoside-diphosphate kinase: ndk.

[Reaction sequence 5 (genes listed for only part of it)]
(1) AMP => IMP. Reaction R00181. No gene is listed for this step.
(2) IMP => Inosine. IMP + H2O <=> Inosine + Orthophosphate (R01126, EC 3.1.3.5, 3.1.3.-). Catalysed by 5'-nucleotidase: QNM34_16410; 5'/3'-nucleotidase: surE (QNM34_03080); GMP/IMP 5'-nucleotidase: yrfG (QNM34_01190).
(3) From the substrate of step 1: AMP => Adenosine. AMP + H2O <=> Adenosine + Orthophosphate (R00183, EC 3.1.3.5). Catalysed by 5'-nucleotidase: QNM34_16410; 5'/3'-nucleotidase: surE.
(4) Adenosine => Inosine. Adenosine + H2O <=> Inosine + Ammonia (R01560, EC 3.5.4.4). Catalysed by adenosine deaminase: add (QNM34_11255); purine-nucleoside/S-methyl-5'-thioadenosine phosphorylase / adenosine deaminase: yfiH (QNM34_03690).
(5) Inosine <=> Hypoxanthine. Inosine + Orthophosphate <=> Hypoxanthine + alpha-D-Ribose 1-phosphate (R01863, EC 2.4.2.1). Catalysed by purine-nucleoside phosphorylase: deoD (QNM34_19445); purine-nucleoside/S-methyl-5'-thioadenosine phosphorylase / adenosine deaminase: yfiH; purine/pyrimidine-nucleoside phosphorylase: ppnP (QNM34_17500).
(6) Hypoxanthine => Xanthine. Hypoxanthine + NAD+ + H2O <=> Xanthine + NADH + H+ (R01768, EC 1.17.1.4). Catalysed by xanthine dehydrogenase YagR molybdenum-binding subunit: paoC (QNM34_05000); xanthine dehydrogenase YagS FAD-binding subunit: QNM34_05005; xanthine dehydrogenase small subunit: xdhA (QNM34_11460); xanthine dehydrogenase large subunit: xdhB (QNM34_11455); xanthine dehydrogenase YagT iron-sulfur-binding subunit: paoA (QNM34_05010).
(7) Xanthine => Urate. Xanthine + NAD+ + H2O <=> Urate + NADH + H+ (R02103, EC 1.17.1.4). Catalysed by xanthine dehydrogenase YagR molybdenum-binding subunit: paoC; xanthine dehydrogenase YagS FAD-binding subunit: QNM34_05005; xanthine dehydrogenase small subunit: xdhA; xanthine dehydrogenase large subunit: xdhB; xanthine dehydrogenase YagT iron-sulfur-binding subunit: paoA.

[Reaction sequence 6]
(1) IMP => N6-(1,2-Dicarboxyethyl)-AMP. GTP + IMP + L-Aspartate <=> GDP + Orthophosphate + N6-(1,2-Dicarboxyethyl)-AMP (R01135, EC 6.3.4.4). Catalysed by adenylosuccinate synthase: QNM34_02040.
(2) N6-(1,2-Dicarboxyethyl)-AMP => AMP. N6-(1,2-Dicarboxyethyl)-AMP <=> Fumarate + AMP (R01083, EC 4.3.2.2). Catalysed by adenylosuccinate lyase: purB (QNM34_15000).
(3) AMP <=> ADP. ATP + AMP <=> 2 ADP (R00127, EC 2.7.4.3). Catalysed by adenylate kinase: adk (QNM34_17045).
(4) ADP <=> ATP. ATP + NDP <=> ADP + Nucleoside triphosphate (R00331, EC 2.7.4.6). Catalysed by nucleoside-diphosphate kinase: ndk.

[Reaction sequence 7]
(1) GMP => Guanosine. GMP + H2O <=> Guanosine + Orthophosphate (R01227, EC 3.1.3.5, 3.1.3.-). Catalysed by 5'-nucleotidase: QNM34_16410; 5'/3'-nucleotidase: surE; GMP/IMP 5'-nucleotidase: yrfG.
(2) Guanosine <=> Guanine. Guanosine + Orthophosphate <=> Guanine + alpha-D-Ribose 1-phosphate (R02147, EC 2.4.2.1). Catalysed by purine-nucleoside phosphorylase: deoD; purine-nucleoside/S-methyl-5'-thioadenosine phosphorylase / adenosine deaminase: yfiH; purine/pyrimidine-nucleoside phosphorylase: ppnP.
(3) Guanine => Xanthine. Guanine + H2O <=> Xanthine + Ammonia (R01676, EC 3.5.4.3). Catalysed by guanine deaminase: guaD (QNM34_11470).
(4) Xanthine => Urate. Reaction R02103 (paoC, QNM34_05005, xdhA, xdhB, paoA), as in step 7 of reaction sequence 5.

[Further reactions]
  AMP => Adenine. AMP + H2O <=> Adenine + D-Ribose 5-phosphate (R00182, EC 3.2.2.4). Catalysed by pyrimidine/purine-5'-nucleotide nucleosidase: ppnN (QNM34_04355).
  Adenine <=> AMP. AMP + Diphosphate <=> Adenine + 5-Phospho-alpha-D-ribose 1-diphosphate (R00190, EC 2.4.2.7). Catalysed by adenine phosphoribosyltransferase: apt (QNM34_17075).
  Adenine => Hypoxanthine. Adenine + H2O <=> Hypoxanthine + Ammonia (R01244, EC 3.5.4.2). Catalysed by adenine deaminase: QNM34_17160.
  Hypoxanthine => IMP. IMP + Diphosphate <=> Hypoxanthine + 5-Phospho-alpha-D-ribose 1-diphosphate (R01132, EC 2.4.2.8). Catalysed by hypoxanthine phosphoribosyltransferase: hpt (QNM34_18710).
  GMP => IMP. IMP + Ammonia + NADP+ <=> GMP + NADPH + H+ (R01134, EC 1.7.1.7). Catalysed by GMP reductase: QNM34_18890.
  dGTP => Deoxyguanosine. dGTP + H2O <=> Deoxyguanosine + Triphosphate (R01856, EC 3.1.5.1). Catalysed by dGTPase: dgt (QNM34_18560).
  dGMP => Deoxyguanosine. dGMP + H2O <=> Deoxyguanosine + Orthophosphate (R01968, EC 3.1.3.5, 3.1.3.89). Catalysed by 5'-nucleotidase: QNM34_16410; 5'/3'-nucleotidase: surE; 5'-deoxynucleotidase: yfbR (QNM34_06445).
  Deoxyguanosine <=> Guanine. Deoxyguanosine + Orthophosphate <=> Guanine + 2-Deoxy-D-ribose 1-phosphate (R01969, EC 2.4.2.1). Catalysed by purine-nucleoside phosphorylase: deoD.
  Guanine => GMP. GMP + Diphosphate <=> Guanine + 5-Phospho-alpha-D-ribose 1-diphosphate (R01229, EC 2.4.2.22, 2.4.2.8). Catalysed by hypoxanthine phosphoribosyltransferase: hpt; xanthine phosphoribosyltransferase: gpt (QNM34_04935).
  dGMP <=> dGDP. ATP + dGMP <=> ADP + dGDP (R02090, EC 2.7.4.8). Catalysed by guanylate kinase: gmk.
  CMP => Cytosine. CMP + H2O <=> Cytosine + D-Ribose 5-phosphate (R00510, EC 3.2.2.10). Catalysed by pyrimidine/purine-5'-nucleotide nucleosidase: ppnN.
  Cytosine => Uracil. Cytosine + H2O <=> Uracil + Ammonia (R00974, EC 3.5.4.1). Catalysed by cytosine/creatinine deaminase: QNM34_01290, QNM34_12395.
  Uracil => UMP. UMP + Diphosphate <=> Uracil + 5-Phospho-alpha-D-ribose 1-diphosphate (R00966, EC 2.4.2.9). Catalysed by uracil phosphoribosyltransferase: upp (QNM34_16875).
  UMP => Uridine. UMP + H2O <=> Uridine + Orthophosphate (R00963, EC 3.1.3.5). Catalysed by 5'-nucleotidase: QNM34_16410; 5'/3'-nucleotidase: surE.
  Uridine => UMP. ATP + Uridine <=> ADP + UMP (R00964, EC 2.7.1.48). Catalysed by uridine kinase: udk (QNM34_12895).
  UMP => Uracil. UMP + H2O <=> Uracil + D-Ribose 5-phosphate (R12955, EC 3.2.2.10). Catalysed by pyrimidine/purine-5'-nucleotide nucleosidase: ppnN.
  Uridine => UMP. GTP + Uridine <=> GDP + UMP (R00968, EC 2.7.1.48). Catalysed by uridine kinase: udk.
  Uridine => Uracil. Uridine + H2O <=> Uracil + D-Ribose (R01080, EC 3.2.2.3). Catalysed by inosine/uridine nucleosidase: QNM34_05540.
  Uridine <=> Uracil. Uridine + Orthophosphate <=> Uracil + alpha-D-Ribose 1-phosphate (R01876, EC 2.4.2.2, 2.4.2.3). Catalysed by uridine phosphorylase: udp (QNM34_21180); purine/pyrimidine-nucleoside phosphorylase: ppnP.
  CMP => Cytidine. CMP + H2O <=> Cytidine + Orthophosphate (R00511, EC 3.1.3.5). Catalysed by 5'-nucleotidase: QNM34_16410; 5'/3'-nucleotidase: surE.
  Cytidine => CMP. ATP + Cytidine <=> ADP + CMP (R00513, EC 2.7.1.48). Catalysed by uridine kinase: udk.
  CMP <=> CDP. ATP + CMP <=> ADP + CDP (R00512, EC 2.7.4.25). Catalysed by CMP/dCMP kinase: cmk (QNM34_07525).
  Cytidine => CMP. GTP + Cytidine <=> GDP + CMP (R00517, EC 2.7.1.48). Catalysed by uridine kinase: udk.
  Cytidine => Uridine. Cytidine + H2O <=> Uridine + Ammonia (R01878, EC 3.5.4.5). Catalysed by cytidine deaminase: cdd (QNM34_07300).
  Cytidine <=> Cytosine. Cytidine + Orthophosphate <=> Cytosine + alpha-D-Ribose 1-phosphate (R02296, EC 2.4.2.2). Catalysed by purine/pyrimidine-nucleoside phosphorylase: ppnP.
  dUMP => dUDP. ATP + dUMP <=> ADP + dUDP (R02098, EC 2.7.4.9). Catalysed by dTMP kinase: tmk.
  dUMP => Deoxyuridine. dUMP + H2O <=> Deoxyuridine + Orthophosphate (R02102, EC 3.1.3.5, 3.1.3.89). Catalysed by 5'-nucleotidase: QNM34_16410; 5'/3'-nucleotidase: surE; 5'-deoxynucleotidase: yfbR.
  dCMP => Deoxycytidine. dCMP + H2O <=> Deoxycytidine + Orthophosphate (R01664, EC 3.1.3.5, 3.1.3.89). Catalysed by 5'-nucleotidase: QNM34_16410; 5'/3'-nucleotidase: surE; 5'-deoxynucleotidase: yfbR.
  dCMP <=> dCDP. ATP + dCMP <=> ADP + dCDP (R01665, EC 2.7.4.25). Catalysed by CMP/dCMP kinase: cmk.
  Deoxycytidine => Deoxyuridine. Deoxycytidine + H2O <=> Deoxyuridine + Ammonia (R02485, EC 3.5.4.5). Catalysed by cytidine deaminase: cdd.
  dCTP => dUTP. dCTP + H2O <=> dUTP + Ammonia (R02325, EC 3.5.4.13). Catalysed by dCTP deaminase: dcd (QNM34_12890).
  dTMP => Thymidine. dTMP + H2O <=> Thymidine + Orthophosphate (R01569, EC 3.1.3.5, 3.1.3.89). Catalysed by 5'-nucleotidase: QNM34_16410; 5'/3'-nucleotidase: surE; 5'-deoxynucleotidase: yfbR.
  dTMP => Thymine. dTMP + H2O <=> Thymine + 2-Deoxy-D-ribose 1-phosphate (R12956, EC 3.2.2.10). Catalysed by pyrimidine/purine-5'-nucleotide nucleosidase: ppnN.
  Thymidine <=> Thymine. Thymidine + Orthophosphate <=> Thymine + 2-Deoxy-D-ribose 1-phosphate (R01570, EC 2.4.2.2, 2.4.2.4). Catalysed by thymidine phosphorylase: deoA (QNM34_19455); purine/pyrimidine-nucleoside phosphorylase: ppnP.
  dTTP => dTMP. dTTP + H2O <=> dTMP + Diphosphate (R11323, EC 3.6.1.9, 3.6.1.-). Catalysed by nucleoside triphosphate diphosphatase: mazG (QNM34_02970); nucleoside triphosphate pyrophosphatase: QNM34_20385.
  Inosine <=> IMP. ATP + Inosine <=> ADP + IMP (R01131, EC 2.7.1.73). Catalysed by inosine kinase: QNM34_17035.
  Inosine => Hypoxanthine. Inosine + H2O <=> Hypoxanthine + D-Ribose (R01770, EC 3.2.2.2). Catalysed by inosine/uridine nucleosidase: QNM34_05540.
  Adenosine <=> Adenine. Adenosine + Orthophosphate <=> Adenine + alpha-D-Ribose 1-phosphate (R01561, EC 2.4.2.1). Catalysed by purine-nucleoside phosphorylase: deoD; purine-nucleoside/S-methyl-5'-thioadenosine phosphorylase / adenosine deaminase: yfiH; purine/pyrimidine-nucleoside phosphorylase: ppnP.
  Xanthine => Xanthosine 5'-phosphate. Xanthosine 5'-phosphate + Diphosphate <=> Xanthine + 5-Phospho-alpha-D-ribose 1-diphosphate (R02142, EC 2.4.2.22, 2.4.2.8). Catalysed by hypoxanthine phosphoribosyltransferase: hpt; xanthine phosphoribosyltransferase: gpt.
  Xanthosine 5'-phosphate => Xanthosine. Xanthosine 5'-phosphate + H2O <=> Xanthosine + Orthophosphate (R02719, EC 3.1.3.5). Catalysed by 5'-nucleotidase: QNM34_16410; 5'/3'-nucleotidase: surE.
  Xanthosine <=> Xanthine. Xanthosine + Orthophosphate <=> Xanthine + alpha-D-Ribose 1-phosphate (R02297, EC 2.4.2.1). Catalysed by purine-nucleoside phosphorylase: deoD; purine/pyrimidine-nucleoside phosphorylase: ppnP.
  ATP => AMP. ATP + H2O <=> AMP + Diphosphate (R00087, EC 3.6.1.9). Catalysed by nucleoside triphosphate diphosphatase: mazG.
  ATP => dATP. ATP + Formate <=> dATP + CO2 + H2O (R11634, EC 1.1.98.6). Catalysed by ribonucleoside-triphosphate reductase (formate): nrdD (QNM34_02505).
  GTP => GMP. GTP + H2O <=> GMP + Diphosphate (R00426, EC 3.6.1.9). Catalysed by nucleoside triphosphate diphosphatase: mazG.
  GTP => dGTP. GTP + Formate <=> dGTP + CO2 + H2O (R11633, EC 1.1.98.6). Catalysed by ribonucleoside-triphosphate reductase (formate): nrdD.
  UTP => UMP. UTP + H2O <=> UMP + Diphosphate (R00662, EC 3.6.1.9, 3.6.1.-). Catalysed by nucleoside triphosphate diphosphatase: mazG; nucleoside triphosphate pyrophosphatase: QNM34_20385; UTP pyrophosphatase: QNM34_02550.
  UTP => dUTP. UTP + Formate <=> dUTP + CO2 + H2O (R11635, EC 1.1.98.6). Catalysed by ribonucleoside-triphosphate reductase (formate): nrdD.
  CTP => CMP. CTP + H2O <=> CMP + Diphosphate (R00515, EC 3.6.1.9, 3.6.1.-). Catalysed by nucleoside triphosphate diphosphatase: mazG; nucleoside triphosphate pyrophosphatase: QNM34_20385.
  CTP => dCTP. CTP + Formate <=> dCTP + CO2 + H2O (R11636, EC 1.1.98.6). Catalysed by ribonucleoside-triphosphate reductase (formate): nrdD.
  Guanosine <=> GMP. ATP + Guanosine <=> ADP + GMP (R01228, EC 2.7.1.73). Catalysed by inosine kinase: QNM34_17035.
  XTP => Xanthosine 5'-phosphate. XTP + H2O <=> Xanthosine 5'-phosphate + Diphosphate (R02720, EC 3.6.1.66). Catalysed by XTP/dITP diphosphohydrolase: QNM34_18210.
  dIDP <=> dITP. ATP + dIDP <=> ADP + dITP (R03530, EC 2.7.4.6). Catalysed by nucleoside-diphosphate kinase: ndk.
  dITP => 2'-Deoxyinosine 5'-phosphate. dITP + H2O <=> 2'-Deoxyinosine 5'-phosphate + Diphosphate (R03531, EC 3.6.1.66). Catalysed by XTP/dITP diphosphohydrolase: QNM34_18210.
  2'-Deoxyinosine 5'-phosphate => Deoxyinosine. 2'-Deoxyinosine 5'-phosphate + H2O <=> Deoxyinosine + Orthophosphate (R12958, EC 3.1.3.5, 3.1.3.89). Catalysed by 5'-nucleotidase: QNM34_16410; 5'/3'-nucleotidase: surE; 5'-deoxynucleotidase: yfbR.
  Deoxyinosine <=> Hypoxanthine. Deoxyinosine + Orthophosphate <=> Hypoxanthine + 2-Deoxy-D-ribose 1-phosphate (R02748, EC 2.4.2.1). Catalysed by purine-nucleoside phosphorylase: deoD.
  XTP => XDP. XTP + H2O <=> XDP + Orthophosphate (R12589, EC 3.6.1.73). Catalysed by inosine/xanthosine triphosphatase: yjjX (QNM34_19375).
  ITP => IDP. ITP + H2O <=> IDP + Orthophosphate (R00719, EC 3.6.1.73). Catalysed by inosine/xanthosine triphosphatase: yjjX.
  IDP <=> ITP. ATP + IDP <=> ADP + ITP (R00722, EC 2.7.4.6). Catalysed by nucleoside-diphosphate kinase: ndk.
  dAMP <=> dADP. ATP + dAMP <=> ADP + dADP (R01547, EC 2.7.4.3). Catalysed by adenylate kinase: adk.
  dAMP => Deoxyadenosine. dAMP + H2O <=> Deoxyadenosine + Orthophosphate (R02088, EC 3.1.3.5, 3.1.3.89). Catalysed by 5'-nucleotidase: QNM34_16410; 5'/3'-nucleotidase: surE; 5'-deoxynucleotidase: yfbR.
  Deoxyadenosine => Deoxyinosine. Deoxyadenosine + H2O <=> Deoxyinosine + Ammonia (R02556, EC 3.5.4.4). Catalysed by adenosine deaminase: add.
  Deoxyadenosine <=> Adenine. Deoxyadenosine + Orthophosphate <=> Adenine + 2-Deoxy-D-ribose 1-phosphate (R02557, EC 2.4.2.1). Catalysed by purine-nucleoside phosphorylase: deoD.

This pathway is Nucleotide metabolism - Rahnella bonaserana.
KEGG pathway rbon01232
Class: Pathway map

[Modules complete in this genome]
  Adenine ribonucleotide biosynthesis, IMP => ADP,ATP (M00049)
  Guanine ribonucleotide biosynthesis, IMP => GDP,GTP (M00050)
  Pyrimidine ribonucleotide biosynthesis, UMP => UDP/UTP,CDP/CTP (M00052)
  Deoxyribonucleotide biosynthesis, ADP/GDP/CDP/UDP => dATP/dGTP/dCTP/dUTP (M00053)
  Pyrimidine deoxyribonucleotide biosynthesis, UDP => dTTP (M00938)
  Guanine ribonucleotide degradation, GMP => Urate (M00959)
  Adenine ribonucleotide degradation, AMP => Urate (M00958)
